One subsystem of Fischerella-sp-NIES-3754 (paromita98/RECONSTRUCTION-OF-GENOME-SCALE-METABOLIC-MODEL), a genome-scale metabolic model of an organism or community that the file does not name: 34 reactions and 3 genes.

1. sn-Glycerol-3-phosphate:NAD+ 2-oxidoreductase, EC 1.1.1.94
   H+ + NADH + Glycerone-phosphate -> NAD + Glycerol-3-phosphate  (cytosol)
   Genes: NZ_AP017305_1_1297045_1297950

2. sn-Glycerol-3-phosphate:NADP+ 2-oxidoreductase, EC 1.1.1.94
   H+ + NADPH + Glycerone-phosphate -> NADP + Glycerol-3-phosphate  (cytosol)
   Genes: NZ_AP017305_1_1297045_1297950

3. Acyl-CoA:2-acyl-sn-glycerol-3-phosphate O-acyltransferase, EC 2.3.1.51
   Acyl-CoA + 2-Acyl-sn-glycerol 3-phosphate -> H+ + CoA + 1,2-diacyl-sn-glycerol 3-phosphate  (cytosol)
   Genes: NZ_AP017305_1_261371_260706

4. CTP:phosphatidate cytidyltransferase, EC 2.7.7.41
   CTP + 1,2-diacyl-sn-glycerol 3-phosphate <-> PPi + H+ + CDP-diacylglycerol  (cytosol)
   Genes: NZ_AP017305_1_787412_786579

5. 1-tetradecanoyl-sn-glycerol 3-phosphate O-acyltransferase (n-C12:0), EC 2.3.1.51
   H+ + Dodecanoyl-ACP + 1-dodecanoyl-sn-glycerol 3-phosphate -> ACP + 1,2-didodecanoyl-sn-glycerol 3-phosphate  (cytosol)
   Genes: NZ_AP017305_1_261371_260706

6. 1-tetradecanoyl-sn-glycerol 3-phosphate O-acyltransferase (n-C14:0), EC 2.3.1.51
   H+ + Myristoyl-ACP + 1-tetradecanoyl-sn-glycerol 3-phosphate <-> ACP + 1,2-ditetradecanoyl-sn-glycerol 3-phosphate  (cytosol)
   Genes: NZ_AP017305_1_261371_260706

7. CDP-diacylglycerol synthetase (n-C14:0), EC 2.7.7.41
   CTP + 1,2-ditetradecanoyl-sn-glycerol 3-phosphate -> PPi + H+ + CDP-1,2-ditetradecanoylglycerol  (cytosol)
   Genes: NZ_AP017305_1_787412_786579

8. CDP-diacylglycerol synthetase (n-C12:0), EC 2.7.7.41
   CTP + 1,2-didodecanoyl-sn-glycerol 3-phosphate -> PPi + H+ + CDP-1,2-didodecanoylglycerol  (cytosol)
   Genes: NZ_AP017305_1_787412_786579

9. 1-tetradec-7-enoyl-sn-glycerol 3-phosphate O-acyltransferase (n-C14:1), EC 2.3.1.51
   Tetradecenoyl-ACP + 1-tetradec-7-enoyl-sn-glycerol 3-phosphate -> ACP + 1,2-ditetradec-7-enoyl-sn-glycerol 3-phosphate  (cytosol)
   Genes: NZ_AP017305_1_261371_260706

10. CDP-diacylglycerol synthetase (n-C14:1), EC 2.7.7.41
   CTP + 1,2-ditetradec-7-enoyl-sn-glycerol 3-phosphate -> PPi + H+ + CDP-1,2-ditetradec-7-enoylglycerol  (cytosol)
   Genes: NZ_AP017305_1_787412_786579

11. 1-hexadecanoyl-sn-glycerol 3-phosphate O-acyltransferase (n-C16:0), EC 2.3.1.51
   Palmitoyl-ACP + 1-hexadecanoyl-sn-glycerol 3-phosphate -> ACP + 1,2-dihexadecanoyl-sn-glycerol 3-phosphate  (cytosol)
   Genes: NZ_AP017305_1_261371_260706

12. CDP-diacylglycerol synthetase (n-C16:0), EC 2.7.7.41
   CTP + 1,2-dihexadecanoyl-sn-glycerol 3-phosphate -> PPi + H+ + CDP-1,2-dihexadecanoylglycerol  (cytosol)
   Genes: NZ_AP017305_1_787412_786579

13. 1-hexadec-7-enoyl-sn-glycerol 3-phosphate O-acyltransferase (n-C16:1), EC 2.3.1.51
   Hexadecenoyl-ACP + 1-hexadec-9-enoyl-sn-glycerol 3-phosphate -> ACP + 1,2-dihexadec-9-enoyl-sn-glycerol 3-phosphate  (cytosol)
   Genes: NZ_AP017305_1_261371_260706

14. CDP-diacylglycerol synthetase (n-C16:1), EC 2.7.7.41
   CTP + 1,2-dihexadec-9-enoyl-sn-glycerol 3-phosphate -> PPi + H+ + CDP-1,2-dihexadec-9-enoylglycerol  (cytosol)
   Genes: NZ_AP017305_1_787412_786579

15. 1-octadecanoyl-sn-glycerol 3-phosphate O-acyltransferase (n-C18:0), EC 2.3.1.51
   H+ + Octadecanoyl-ACP + 1-octadecanoyl-sn-glycerol 3-phosphate -> ACP + 1,2-dioctadecanoyl-sn-glycerol 3-phosphate  (cytosol)
   Genes: NZ_AP017305_1_261371_260706

16. CDP-diacylglycerol synthetase (n-C18:0), EC 2.7.7.41
   CTP + 1,2-dioctadecanoyl-sn-glycerol 3-phosphate -> PPi + H+ + CDP-1,2-dioctadecanoylglycerol  (cytosol)
   Genes: NZ_AP017305_1_787412_786579

17. 1-octadec-7-enoyl-sn-glycerol 3-phosphate O-acyltransferase (n-C18:1), EC 2.3.1.51
   Octadecenoyl-ACP + 1-octadec-11-enoyl-sn-glycerol 3-phosphate -> ACP + 1,2-dioctadec-11-enoyl-sn-glycerol 3-phosphate  (cytosol)
   Genes: NZ_AP017305_1_261371_260706

18. CDP-diacylglycerol synthetase (n-C18:1), EC 2.7.7.41
   CTP + 1,2-dioctadec-11-enoyl-sn-glycerol 3-phosphate -> PPi + H+ + CDP-1,2-dioctadec-11-enoylglycerol  (cytosol)
   Genes: NZ_AP017305_1_787412_786579

19. palmitoyl-1-acylglycerol-3-phosphate O-acyltransferase, EC 2.3.1.51
   Palmitoyl-CoA + 1-hexadecanoyl-sn-glycerol 3-phosphate -> CoA + 1,2-dihexadecanoyl-sn-glycerol 3-phosphate  (cytosol)
   Genes: NZ_AP017305_1_261371_260706

20. myristoyl-1-acylglycerol-3-phosphate O-acyltransferase, EC 2.3.1.51
   H+ + Myristoyl-CoA + 1-tetradecanoyl-sn-glycerol 3-phosphate -> CoA + 1,2-ditetradecanoyl-sn-glycerol 3-phosphate  (cytosol)
   Genes: NZ_AP017305_1_261371_260706

21. stearoyl-1-acylglycerol-3-phosphate O-acyltransferase, EC 2.3.1.51
   H+ + strcoa + 1-octadecanoyl-sn-glycerol 3-phosphate -> CoA + 1,2-dioctadecanoyl-sn-glycerol 3-phosphate  (cytosol)
   Genes: NZ_AP017305_1_261371_260706

22. isoheptadecanoyl-1-acylglycerol-3-phosphate O-acyltransferase, EC 2.3.1.51
   fa11coa + 1-isoheptadecanoyl-sn-glycerol 3-phosphate -> H+ + CoA + 1,2-diisoheptadecanoyl-sn-glycerol 3-phosphate  (cytosol)
   Genes: NZ_AP017305_1_261371_260706

23. isoheptadecanoyl-phosphatidate cytidylyltransferase, EC 2.7.7.41
   CTP + 1,2-diisoheptadecanoyl-sn-glycerol 3-phosphate <-> PPi + H+ + CDP-1,2-diisoheptadecanoylglycerol  (cytosol)
   Genes: NZ_AP017305_1_787412_786579

24. anteisoheptadecanoyl-1-acylglycerol-3-phosphate O-acyltransferase, EC 2.3.1.51
   fa12coa + 1-anteisoheptadecanoyl-sn-glycerol 3-phosphate -> H+ + CoA + 1,2-dianteisoheptadecanoyl-sn-glycerol 3-phosphate  (cytosol)
   Genes: NZ_AP017305_1_261371_260706

25. anteisoheptadecanoyl-phosphatidate cytidylyltransferase, EC 2.7.7.41
   CTP + 1,2-dianteisoheptadecanoyl-sn-glycerol 3-phosphate <-> PPi + H+ + CDP-1,2-dianteisoheptadecanoylglycerol  (cytosol)
   Genes: NZ_AP017305_1_787412_786579

26. isotetradecanoyl-1-acylglycerol-3-phosphate O-acyltransferase, EC 2.3.1.51
   fa1coa + 1-isotetradecanoyl-sn-glycerol 3-phosphate -> H+ + CoA + 1,2-diisotetradecanoyl-sn-glycerol 3-phosphate  (cytosol)
   Genes: NZ_AP017305_1_261371_260706

27. isotetradecanoyl-phosphatidate cytidylyltransferase, EC 2.7.7.41
   CTP + 1,2-diisotetradecanoyl-sn-glycerol 3-phosphate <-> PPi + H+ + CDP-1,2-diisotetradecanoylglycerol  (cytosol)
   Genes: NZ_AP017305_1_787412_786579

28. isopentadecanoyl-1-acylglycerol-3-phosphate O-acyltransferase, EC 2.3.1.51
   fa3coa + 1-isopentadecanoyl-sn-glycerol 3-phosphate -> H+ + CoA + 1,2-diisopentadecanoyl-sn-glycerol 3-phosphate  (cytosol)
   Genes: NZ_AP017305_1_261371_260706

29. isopentadecanoyl-phosphatidate cytidylyltransferase, EC 2.7.7.41
   CTP + 1,2-diisopentadecanoyl-sn-glycerol 3-phosphate <-> PPi + H+ + CDP-1,2-diisopentadecanoylglycerol  (cytosol)
   Genes: NZ_AP017305_1_787412_786579

30. anteisopentadecanoyl-1-acylglycerol-3-phosphate O-acyltransferase, EC 2.3.1.51
   fa4coa + 1-anteisopentadecanoyl-sn-glycerol 3-phosphate -> H+ + CoA + 1,2-dianteisopentadecanoyl-sn-glycerol 3-phosphate  (cytosol)
   Genes: NZ_AP017305_1_261371_260706

31. anteisopentadecanoyl-phosphatidate cytidylyltransferase, EC 2.7.7.41
   CTP + 1,2-dianteisopentadecanoyl-sn-glycerol 3-phosphate <-> PPi + H+ + CDP-1,2-dianteisopentadecanoylglycerol  (cytosol)
   Genes: NZ_AP017305_1_787412_786579

32. isohexadecanoyl-1-acylglycerol-3-phosphate O-acyltransferase, EC 2.3.1.51
   fa6coa + 1-isohexadecanoyl-sn-glycerol 3-phosphate -> H+ + CoA + 1,2-diisohexadecanoyl-sn-glycerol 3-phosphate  (cytosol)
   Genes: NZ_AP017305_1_261371_260706

33. isohexadecanoyl-phosphatidate cytidylyltransferase, EC 2.7.7.41
   CTP + 1,2-diisohexadecanoyl-sn-glycerol 3-phosphate <-> PPi + H+ + CDP-1,2-diisohexadecanoylglycerol  (cytosol)
   Genes: NZ_AP017305_1_787412_786579

34. CDP-2-O-(3'-hydroxy)geranyl-3-O-geranyl-sn-glycerol synthase, EC 2.7.7.41
   CTP + 2-O-(3’-hydroxy)geranyl-3-O-geranyl-sn-glycerol -> PPi + CDP-2-O-(3’-hydroxy)geranyl-3-O-geranyl-sn-glycerol  (cytosol)
   Genes: NZ_AP017305_1_787412_786579

Genes: NZ_AP017305_1_1297045_1297950, NZ_AP017305_1_787412_786579, NZ_AP017305_1_261371_260706

Subsystem: CDP-diacylglycerol biosynthesis I